Pathway: Aminoacyl-tRNA biosynthesis - Moraxella sp. DOX410
KEGG pathway mow00970
Organism: Moraxella sp. DOX410 (Prokaryotes > Bacteria > other Gammaproteobacteria > Moraxella)
Genes are placed on KEGG's reference pathway by orthology. The organism may not use every step.
Only part of this genome's gene assignments is listed here.
Class: Genetic Information Processing > Translation

[Reactions]
- L-Tyrosine => L-Tyrosyl-tRNA(Tyr). ATP + L-Tyrosine + tRNA(Tyr) <=> AMP + Diphosphate + L-Tyrosyl-tRNA(Tyr) (R02918, EC 6.1.1.1). Catalysed by tyrosyl-tRNA synthetase: tyrS (RNZ41_00215).
- L-Alanine => L-Alanyl-tRNA. ATP + L-Alanine + tRNA(Ala) <=> AMP + Diphosphate + L-Alanyl-tRNA (R03038, EC 6.1.1.7). Catalysed by alanyl-tRNA synthetase: alaS (RNZ41_04125).
- L-Arginine => L-Arginyl-tRNA(Arg). ATP + L-Arginine + tRNA(Arg) <=> AMP + Diphosphate + L-Arginyl-tRNA(Arg) (R03646, EC 6.1.1.19). Catalysed by arginyl-tRNA synthetase: argS (RNZ41_10265).
- L-Asparaginyl-tRNA(Asn) => L-Aspartyl-tRNA(Asn). L-Asparaginyl-tRNA(Asn) + L-Glutamate + Orthophosphate + ADP <=> L-Aspartyl-tRNA(Asn) + L-Glutamine + ATP + H2O (R04212, EC 6.3.5.6). Catalysed by aspartyl-tRNA(Asn)/glutamyl-tRNA(Gln) amidotransferase subunit A: gatA (RNZ41_02130); aspartyl-tRNA(Asn)/glutamyl-tRNA(Gln) amidotransferase subunit B: gatB (RNZ41_02125); aspartyl-tRNA(Asn)/glutamyl-tRNA(Gln) amidotransferase subunit C: gatC (RNZ41_02135).
- L-Cysteine => L-Cysteinyl-tRNA(Cys). ATP + L-Cysteine + tRNA(Cys) <=> AMP + Diphosphate + L-Cysteinyl-tRNA(Cys) (R03650, EC 6.1.1.16). Catalysed by cysteinyl-tRNA synthetase: cysS (RNZ41_05945).
- Glutaminyl-tRNA => L-Glutamyl-tRNA(Gln). Glutaminyl-tRNA + L-Glutamate + Orthophosphate + ADP <=> L-Glutamyl-tRNA(Gln) + L-Glutamine + ATP + H2O (R03905, EC 6.3.5.7). Catalysed by aspartyl-tRNA(Asn)/glutamyl-tRNA(Gln) amidotransferase subunit A: gatA; aspartyl-tRNA(Asn)/glutamyl-tRNA(Gln) amidotransferase subunit B: gatB; aspartyl-tRNA(Asn)/glutamyl-tRNA(Gln) amidotransferase subunit C: gatC.
- Glycine => Glycyl-tRNA(Gly). ATP + Glycine + tRNA(Gly) <=> AMP + Diphosphate + Glycyl-tRNA(Gly) (R03654, EC 6.1.1.14). Catalysed by glycyl-tRNA synthetase alpha chain: glyQ (RNZ41_01360); glycyl-tRNA synthetase beta chain: glyS (RNZ41_01370).
- L-Histidine => L-Histidyl-tRNA(His). ATP + L-Histidine + tRNA(His) <=> AMP + Diphosphate + L-Histidyl-tRNA(His) (R03655, EC 6.1.1.21). Catalysed by histidyl-tRNA synthetase: hisS (RNZ41_04900).
- L-Isoleucine => L-Isoleucyl-tRNA(Ile). ATP + L-Isoleucine + tRNA(Ile) <=> AMP + Diphosphate + L-Isoleucyl-tRNA(Ile) (R03656, EC 6.1.1.5). Catalysed by isoleucyl-tRNA synthetase: ileS (RNZ41_02765).
- L-Leucine => L-Leucyl-tRNA. ATP + L-Leucine + tRNA(Leu) <=> AMP + Diphosphate + L-Leucyl-tRNA (R03657, EC 6.1.1.4). Catalysed by leucyl-tRNA synthetase: leuS (RNZ41_03460).
- L-Lysine => L-Lysyl-tRNA. ATP + L-Lysine + tRNA(Lys) <=> AMP + Diphosphate + L-Lysyl-tRNA (R03658, EC 6.1.1.6). Catalysed by lysyl-tRNA synthetase, class II: lysS (RNZ41_03900).
- L-Methionine => L-Methionyl-tRNA. ATP + L-Methionine + tRNA(Met) <=> AMP + Diphosphate + L-Methionyl-tRNA (R03659, EC 6.1.1.10). Catalysed by methionyl-tRNA synthetase: metG (RNZ41_07170).
- L-Methionyl-tRNA + 10-Formyltetrahydrofolate <=> Tetrahydrofolate + N-Formylmethionyl-tRNA (R03940, EC 2.1.2.9). Catalysed by methionyl-tRNA formyltransferase: fmt (RNZ41_00045).
- L-Phenylalanine => L-Phenylalanyl-tRNA(Phe). ATP + L-Phenylalanine + tRNA(Phe) <=> AMP + Diphosphate + L-Phenylalanyl-tRNA(Phe) (R03660, EC 6.1.1.20). Catalysed by phenylalanyl-tRNA synthetase alpha chain: pheS (RNZ41_09565); phenylalanyl-tRNA synthetase beta chain: pheT (RNZ41_09560).
- L-Serine => L-Seryl-tRNA(Ser). ATP + L-Serine + tRNA(Ser) <=> AMP + Diphosphate + L-Seryl-tRNA(Ser) (R03662, EC 6.1.1.11). Catalysed by seryl-tRNA synthetase: serS (RNZ41_04235).
- L-Threonine => L-Threonyl-tRNA(Thr). ATP + L-Threonine + tRNA(Thr) <=> AMP + Diphosphate + L-Threonyl-tRNA(Thr) (R03663, EC 6.1.1.3). Catalysed by threonyl-tRNA synthetase: thrS (RNZ41_09975).
- L-Tryptophan => L-Tryptophanyl-tRNA(Trp). ATP + L-Tryptophan + tRNA(Trp) <=> AMP + Diphosphate + L-Tryptophanyl-tRNA(Trp) (R03664, EC 6.1.1.2). Catalysed by tryptophanyl-tRNA synthetase: trpS (RNZ41_07460).
- L-Aspartate => L-Aspartyl-tRNA(Asp). tRNA(Asp) + L-Aspartate + ATP <=> L-Aspartyl-tRNA(Asp) + Diphosphate + AMP (R05577, EC 6.1.1.12). Catalysed by aspartyl-tRNA synthetase: aspS (RNZ41_06380).
- L-Glutamate => L-Glutamyl-tRNA(Glu). tRNA(Glu) + L-Glutamate + ATP <=> L-Glutamyl-tRNA(Glu) + Diphosphate + AMP (R05578, EC 6.1.1.17). Catalysed by glutamyl-tRNA synthetase: gltX (RNZ41_00815).
- L-Serine => L-Seryl-tRNA(Sec). ATP + L-Serine + tRNA(Sec) <=> AMP + Diphosphate + L-Seryl-tRNA(Sec) (R08218, EC 6.1.1.11). Catalysed by seryl-tRNA synthetase: serS.

[Other genes on the map]
- RNZ41_07070: tRNA-Asn [K14220]
- RNZ41_08460: tRNA-Asp [K14221]
- RNZ41_01410: tRNA-Ile [K14227]
- RNZ41_00255: tRNA-Phe [K14231]
- RNZ41_08135: tRNA-Trp [K14235]
